One subsystem of The Consensus Genome-Scale Metabolic Model of Yeast (vttresearch/Comp2GPR), a genome-scale metabolic model of Saccharomyces cerevisiae S288C: 17 reactions and 17 genes.

reaction | equation | compartment | EC | gene rule | PMID
D-arabinose 1-dehydrogenase (NAD) | D-arabinose + NAD → D-arabinono-1,4-lactone + H+ + NADH | cytoplasm | 1.1.1.116 | ARA2 | 17097644
D-arabinono-1,4-lactone oxidase | D-arabinono-1,4-lactone + oxygen → dehydro-D-arabinono-1,4-lactone + H+ + hydrogen peroxide | cytoplasm | 1.1.3.37 | ALO1 | 10508108
S-formylglutathione hydralase | H2O + S-formylglutathione → formate + glutathione + H+ | cytoplasm | 3.1.2.12 | YJL068C | -
2-Deoxy-D-glucose 6-phosphate phosphohydrolase | H2O + 2-deoxy-D-glucose 6-phosphate ⇌ phosphate + 2-deoxy-D-glucose | cytoplasm | 3.1.3.68 | DOG2 or DOG1 | -
urea hydro-lyase (cyanamide-forming) | urea ⇌ H2O + Cyanamide | cytoplasm | 4.2.1.69 | DDI2 | -
4-nitrophenyl phosphate phosphohydrolase | H2O + 4-nitrophenyl phosphate ⇌ H+ + phosphate + 4-nitrophenol | cytoplasm | 3.1.3.41 | PHO13 or YKR070W | -
Probable amidase (EC 3.5.1.4) | ammonium + Acrylic acid ⇌ H2O + Acrylamide | cytoplasm | 3.5.1.4 | AMD2 | -
Fatty aldehyde dehydrogenase HFD1 (EC 1.2.1.3) | H2O + NAD + trans-3-Chloroallyl aldehyde ⇌ 2 H+ + NADH + trans-3-Chloroacrylic acid | cytoplasm | 1.2.1.3 | HFD1 or ALD3 or ALD2 | -
Fatty aldehyde dehydrogenase HFD1 (EC 1.2.1.3) | H2O + NAD + cis-3-Chloroallyl aldehyde ⇌ 2 H+ + NADH + cis-3-Chloroacrylic acid | cytoplasm | 1.2.1.3 | HFD1 or ALD3 or ALD2 | -
Chloroacetaldehyde:NAD+ oxidoreductase | H2O + NAD + Chloroacetaldehyde ⇌ 2 H+ + NADH + Chloroacetic acid | cytoplasm | 1.2.1.3 | HFD1 or ALD3 or ALD2 | -
Aldehyde:NAD+ oxidoreductase | H2O + NAD + Perillyl aldehyde ⇌ 2 H+ + NADH + Perillic acid | cytoplasm | 1.2.1.3 | HFD1 or ALD3 or ALD2 | -
beta-glucosidase (methyl-alpha-D-glucoside) | H2O + methyl alpha-D-glucopyranoside ⇌ D-glucose + methanol | cytoplasm | 3.2.1.21 | SCW11 or SCW4 or SCW10 | -
arabinose reductase (D-arabinose) | D-arabinose + H+ + NADPH → NADP(+) + D-arabinitol | cytoplasm | - | - | -
D-arabinose 1-dehydrogenase (NADP) | D-arabinose + NADP(+) → D-arabinono-1,4-lactone + H+ + NADPH | cytoplasm | 1.1.1.117 | ARA1 | -
Carboxylic ester hydrolases | acetate + H+ + Hydroquinone → H2O + 4-hydroxyphenyl acetate | cytoplasm | 3.1.1.-, 3.1.1.2 | - | -
3-oxopropanoate carboxy-lyase | H+ + 3-oxopropanoate → acetaldehyde + CO2 | cytoplasm | 4.1.1.-, 4.2.1.155 | - | -
D-ribulokinase | ATP + D-ribulose ⇌ ADP + D-ribulose 5-phosphate + H+ | cytoplasm | 2.7.1.47 | YDR109C | -

Subsystem: Alternate carbon metabolism